AGORA2 Lactococcus garvieae 8831: genome-scale metabolic model of Lactococcus garvieae 8831 (version 2.01)
AGORA2 reconstructs the metabolism of human-associated microbes: drafts from KBase/ModelSEED refined with the DEMETER pipeline (Heinken et al. 2023, PMID 36658342).

The model has 1325 reactions, 1335 metabolites and 909 genes. Metabolites by compartment: cytoplasm 1196, extracellular 139.
Reactions are grouped by the subsystem they have in other AGORA2 strains.

Subsystems (reactions, genes):
- Glycerophospholipid metabolism: 165, 52
- Exchange/demand reaction: 151, 119
- Transport, extracellular: 137, 124
- Fatty acid synthesis: 91, 5
- Nucleotide interconversion: 62, 46
- Cell wall biosynthesis: 60, 43
- Glycolysis/gluconeogenesis: 32, 66
- Xenobiotics metabolism: 30, 27
- Folate metabolism: 26, 26
- Pentose phosphate pathway: 22, 33
- Pyrimidine synthesis: 22, 19
- Arginine and proline metabolism: 21, 22
- Peptide metabolism: 19, 4
- Pyruvate metabolism: 18, 33
- Methionine and cysteine metabolism: 18, 24
- Flavonoid, isoflavonoid, and polyphenol metabolism: 18, 14
- Aminosugar metabolism: 16, 28
- Ubiquinone and other terpenoid-quinone biosynthesis: 16, 10
- Purine catabolism: 15, 17
- Fructose and mannose metabolism: 15, 27
- Pentose and glucuronate interconversions: 14, 17
- Respiration: 14, 18
- Starch and sucrose metabolism: 13, 21
- Phenylalanine metabolism: 12, 14
- NAD metabolism: 12, 16
- Pyrimidine catabolism: 11, 15
- Purine synthesis: 11, 13
- Lysine metabolism: 10, 13
- Valine, leucine, and isoleucine metabolism: 10, 8
- Thiamine metabolism: 10, 16
- CoA synthesis: 9, 10
- Fatty acid oxidation: 9, 7
- Alanine and aspartate metabolism: 9, 12
- Miscellaneous: 9, 15
- Glutathione metabolism: 9, 11
- Glycine, serine, alanine, and threonine metabolism: 9, 14
- Galactose metabolism: 9, 13
- Terpenoid backbone biosynthesis: 8, 10
- Propanoate metabolism: 7, 16
- Squalene and cholesterol synthesis: 7, 14
- Tyrosine metabolism: 6, 12
- Vitamin B12 metabolism: 6, 0
- Sulfur metabolism: 6, 11
- Vitamin B6 metabolism: 6, 5
- Glyoxylate and dicarboxylate metabolism: 5, 5
- Tryptophan metabolism: 5, 5
- Sphingolipid metabolism: 5, 4
- N-glycan degradation: 5, 5
- Nucleotide sugar metabolism: 5, 16
- Cholesterol metabolism: 5, 6
- Vitamin B2 metabolism: 5, 9
- Glutamate metabolism: 5, 7
- O-glycan degradation: 5, 4
- Inositol phosphate metabolism: 5, 5
- Nucleotide salvage pathway: 4, 6
- Drug metabolism: 4, 4
- Citric acid cycle: 4, 6
- Vitamin A metabolism: 4, 8
- Benzoate degradation: 3, 3
- Aminobenzoate degradation: 3, 2
- Plant polysaccharide degradation: 3, 6
- Beta-alanine metabolism: 3, 9
- Biotin metabolism: 3, 6
- Bile acid metabolism: 3, 2
- Tetrahydrobiopterin metabolism: 3, 4
- Others: 3, 5
- Urea cycle: 3, 3
- Selenoamino acid metabolism: 3, 3
- Zeatin biosynthesis: 2, 2
- Cyanoamino acid metabolism: 2, 3
- Butanoate metabolism: 2, 7
- Atrazine degradation: 2, 2
- C5-branched dibasic acid metabolism: 2, 3
- Heme synthesis: 2, 2
- Vitamin C metabolism: 2, 1
- Methane metabolism: 2, 1
- Histidine metabolism: 2, 2
- Ascorbate and aldarate metabolism: 2, 3
- Bile acid synthesis: 2, 6
- Lipopolysaccharide biosynthesis: 2, 4
- Histone phosphorylation: 2, 5
- Limonene and pinene degradation: 2, 2
- Unassigned: 2, 6
- ROS detoxification: 2, 2
- Steroid metabolism: 1, 1
- Caffeine metabolism: 1, 1
- Toluene degradation: 1, 1
- Nicotine degradation: 1, 1
- tRNA Charging: 1, 1
- Geraniol degradation: 1, 2
- Xylene degradation: 1, 1
- Glycosphingolipid metabolism: 1, 1
- Arachidonic acid metabolism: 1, 1
- Biosynthesis of siderophore group nonribosomal peptides: 1, 1
- Primary amine metabolism: 1, 2
- Chloroalkane and chloroalkene degradation: 1, 1
- Oxidative phosphorylation: 1, 2
- Lipoate metabolism: 1, 1
- Isoquinoline alkaloid biosynthesis: 1, 1
- CoA catabolism: 1, 1
- Reactions with no subsystem: 1, 0